A KEGG organism pathway
Organism: Saccharophagus degradans (Prokaryotes > Bacteria > other Gammaproteobacteria > Saccharophagus) (part 1 of 3)
The steps and any description are KEGG's general ones. This genome's genes are matched to them by orthology.

## Reaction sequence 1
(1) Pyruvate <=> (S)-2-Acetolactate. (S)-2-Acetolactate + CO2 <=> 2 Pyruvate (R00226, EC 2.2.1.6). Catalysed by acetolactate synthase I/II/III large subunit: Sde_2544; acetolactate synthase I/III small subunit: Sde_2543.
(2) (S)-2-Acetolactate <=> 3-Hydroxy-3-methyl-2-oxobutanoic acid (R05071, EC 1.1.1.86). Catalysed by ketol-acid reductoisomerase: Sde_2539.
(3) 3-Hydroxy-3-methyl-2-oxobutanoic acid <=> (R)-2,3-Dihydroxy-3-methylbutanoate. (R)-2,3-Dihydroxy-3-methylbutanoate + NADP+ <=> 3-Hydroxy-3-methyl-2-oxobutanoic acid + NADPH + H+ (R04440, EC 1.1.1.86). Catalysed by ketol-acid reductoisomerase: Sde_2539.
  Alternative to steps 2-3: (S)-2-Acetolactate => (R)-2,3-Dihydroxy-3-methylbutanoate. (R)-2,3-Dihydroxy-3-methylbutanoate + NADP+ <=> (S)-2-Acetolactate + NADPH + H+ (R04439, EC 1.1.1.86). Catalysed by ketol-acid reductoisomerase: Sde_2539.
(4) (R)-2,3-Dihydroxy-3-methylbutanoate <=> 3-Methyl-2-oxobutanoic acid. (R)-2,3-Dihydroxy-3-methylbutanoate <=> 3-Methyl-2-oxobutanoic acid + H2O (R04441, EC 4.2.1.9). Catalysed by dihydroxy-acid dehydratase: Sde_0358.
(5) 3-Methyl-2-oxobutanoic acid <=> L-Valine. L-Valine + 2-Oxoglutarate <=> 3-Methyl-2-oxobutanoic acid + L-Glutamate (R01214, EC 2.6.1.42). Catalysed by branched-chain amino acid aminotransferase: Sde_0388, Sde_3057.
(6) New starting compound: 2-Oxobutanoate <=> (S)-2-Aceto-2-hydroxybutanoate. Pyruvate + 2-Oxobutanoate <=> (S)-2-Aceto-2-hydroxybutanoate + CO2 (R08648, EC 2.2.1.6). Catalysed by acetolactate synthase I/II/III large subunit: Sde_2544; acetolactate synthase I/III small subunit: Sde_2543.
(7) (S)-2-Aceto-2-hydroxybutanoate <=> (R)-3-Hydroxy-3-methyl-2-oxopentanoate (R05069, EC 1.1.1.86). Catalysed by ketol-acid reductoisomerase: Sde_2539.
(8) (R)-3-Hydroxy-3-methyl-2-oxopentanoate <=> (R)-2,3-Dihydroxy-3-methylpentanoate. (R)-2,3-Dihydroxy-3-methylpentanoate + NADP+ <=> (R)-3-Hydroxy-3-methyl-2-oxopentanoate + NADPH + H+ (R05068, EC 1.1.1.86). Catalysed by ketol-acid reductoisomerase: Sde_2539.
(9) (R)-2,3-Dihydroxy-3-methylpentanoate <=> (S)-3-Methyl-2-oxopentanoic acid. (R)-2,3-Dihydroxy-3-methylpentanoate <=> (S)-3-Methyl-2-oxopentanoic acid + H2O (R05070, EC 4.2.1.9). Catalysed by dihydroxy-acid dehydratase: Sde_0358.
(10) (S)-3-Methyl-2-oxopentanoic acid <=> L-Isoleucine. L-Isoleucine + 2-Oxoglutarate <=> (S)-3-Methyl-2-oxopentanoic acid + L-Glutamate (R02199, EC 2.6.1.42). Catalysed by branched-chain amino acid aminotransferase: Sde_0388, Sde_3057.

## Reaction sequence 2
(1) L-Glutamate <=> L-Glutamyl-tRNA(Glu). tRNA(Glu) + L-Glutamate + ATP <=> L-Glutamyl-tRNA(Glu) + Diphosphate + AMP (R05578, EC 6.1.1.17). Catalysed by glutamyl-tRNA synthetase: Sde_1496.
(2) L-Glutamyl-tRNA(Glu) <=> (S)-4-Amino-5-oxopentanoate. L-Glutamyl-tRNA(Glu) + NADPH + H+ <=> (S)-4-Amino-5-oxopentanoate + tRNA(Glu) + NADP+ (R04109, EC 1.2.1.70). Catalysed by glutamyl-tRNA reductase: Sde_3252.
(3) (S)-4-Amino-5-oxopentanoate <=> 5-Aminolevulinate. 5-Aminolevulinate <=> (S)-4-Amino-5-oxopentanoate (R02272, EC 5.4.3.8). Catalysed by glutamate-1-semialdehyde 2,1-aminomutase: Sde_0827.
(4) 5-Aminolevulinate <=> Porphobilinogen. 2 5-Aminolevulinate <=> Porphobilinogen + 2 H2O (R00036, EC 4.2.1.24). Catalysed by porphobilinogen synthase: Sde_0654.
(5) Porphobilinogen <=> Hydroxymethylbilane. 4 Porphobilinogen + H2O <=> Hydroxymethylbilane + 4 Ammonia (R00084, EC 2.5.1.61). Catalysed by hydroxymethylbilane synthase: Sde_3667.
(6) Hydroxymethylbilane <=> Uroporphyrinogen III. Hydroxymethylbilane <=> Uroporphyrinogen III + H2O (R03165, EC 4.2.1.75). Catalysed by uroporphyrinogen-III synthase: Sde_3666.
(7) Uroporphyrinogen III <=> Coproporphyrinogen III. Uroporphyrinogen III <=> Coproporphyrinogen III + 4 CO2 (R03197, EC 4.1.1.37). Catalysed by uroporphyrinogen decarboxylase: Sde_2681.
(8) Coproporphyrinogen III <=> Protoporphyrinogen IX. Coproporphyrinogen III + Oxygen <=> Protoporphyrinogen IX + 2 CO2 + 2 H2O (R03220, EC 1.3.3.3). Catalysed by coproporphyrinogen III oxidase: Sde_0025. Alternatively: Coproporphyrinogen III + 2 S-Adenosyl-L-methionine <=> Protoporphyrinogen IX + 2 CO2 + 2 L-Methionine + 2 5'-Deoxyadenosine (R06895, EC 1.3.98.3). Catalysed by oxygen-independent coproporphyrinogen III oxidase: Sde_2483.
(9) Protoporphyrinogen IX => Protoporphyrin. Protoporphyrinogen IX + 3 Acceptor <=> Protoporphyrin + 3 Reduced acceptor (R12605, EC 1.3.99.-). Catalysed by protoporphyrinogen IX oxidase: Sde_0831.
(10) Protoporphyrin <=> Heme. Protoporphyrin + Fe2+ <=> Heme + 2 H+ (R00310, EC 4.98.1.1). Catalysed by protoporphyrin/coproporphyrin ferrochelatase: Sde_0129.

## Reaction sequence 3 (genes listed for only part of it)
(1) 5-Phospho-alpha-D-ribose 1-diphosphate <=> 1-(5-Phospho-D-ribosyl)-ATP. 1-(5-Phospho-D-ribosyl)-ATP + Diphosphate <=> ATP + 5-Phospho-alpha-D-ribose 1-diphosphate (R01071, EC 2.4.2.17). Catalysed by ATP phosphoribosyltransferase: Sde_3169; ATP phosphoribosyltransferase regulatory subunit: Sde_2662.
(2) 1-(5-Phospho-D-ribosyl)-ATP <=> Phosphoribosyl-AMP. 1-(5-Phospho-D-ribosyl)-ATP + H2O <=> Phosphoribosyl-AMP + Diphosphate (R04035, EC 3.6.1.31). Catalysed by phosphoribosyl-ATP pyrophosphohydrolase: Sde_3223.
(3) Phosphoribosyl-AMP <=> 5-(5-Phospho-D-ribosylaminoformimino)-1-(5-phosphoribosyl)-imidazole-4-carboxamide. Phosphoribosyl-AMP + H2O <=> 5-(5-Phospho-D-ribosylaminoformimino)-1-(5-phosphoribosyl)-imidazole-4-carboxamide (R04037, EC 3.5.4.19). Catalysed by phosphoribosyl-AMP cyclohydrolase: Sde_3222.
(4) 5-(5-Phospho-D-ribosylaminoformimino)-1-(5-phosphoribosyl)-imidazole-4-carboxamide <=> N-(5'-Phospho-D-1'-ribulosylformimino)-5-amino-1-(5''-phospho-D-ribosyl)-4-imidazolecarboxamide (R04640, EC 5.3.1.16). Catalysed by phosphoribosylformimino-5-aminoimidazole carboxamide ribotide isomerase: Sde_0489.
(5) N-(5'-Phospho-D-1'-ribulosylformimino)-5-amino-1-(5''-phospho-D-ribosyl)-4-imidazolecarboxamide <=> D-erythro-1-(Imidazol-4-yl)glycerol 3-phosphate. N-(5'-Phospho-D-1'-ribulosylformimino)-5-amino-1-(5''-phospho-D-ribosyl)-4-imidazolecarboxamide + L-Glutamine <=> D-erythro-1-(Imidazol-4-yl)glycerol 3-phosphate + 1-(5'-Phosphoribosyl)-5-amino-4-imidazolecarboxamide + L-Glutamate (R04558, EC 4.3.2.10). Catalysed by imidazole glycerol-phosphate synthase subunit HisF: Sde_0490; imidazole glycerol-phosphate synthase subunit HisH: Sde_0488.
(6) D-erythro-1-(Imidazol-4-yl)glycerol 3-phosphate <=> 3-(Imidazol-4-yl)-2-oxopropyl phosphate. D-erythro-1-(Imidazol-4-yl)glycerol 3-phosphate <=> 3-(Imidazol-4-yl)-2-oxopropyl phosphate + H2O (R03457, EC 4.2.1.19). Catalysed by imidazoleglycerol-phosphate dehydratase: Sde_0487.
(7) 3-(Imidazol-4-yl)-2-oxopropyl phosphate <=> L-Histidinol phosphate. L-Histidinol phosphate + 2-Oxoglutarate <=> 3-(Imidazol-4-yl)-2-oxopropyl phosphate + L-Glutamate (R03243, EC 2.6.1.9). Catalysed by histidinol-phosphate aminotransferase: Sde_1012.
(8) L-Histidinol phosphate <=> L-Histidinol. Reaction R03013. No gene is listed for this step.
(9) L-Histidinol <=> L-Histidinal. L-Histidinol + NAD+ <=> L-Histidinal + NADH + H+ (R03012, EC 1.1.1.23). Catalysed by histidinol dehydrogenase: Sde_3168.
(10) L-Histidinal <=> L-Histidine. L-Histidinal + H2O + NAD+ <=> L-Histidine + NADH + H+ (R01163, EC 1.1.1.23). Catalysed by histidinol dehydrogenase: Sde_3168.

## Reaction sequence 4
(1) Chorismate <=> 4-Hydroxybenzoate. 4-Hydroxybenzoate + Pyruvate <=> Chorismate (R01302, EC 4.1.3.40). Catalysed by chorismate lyase: Sde_3289.
(2) 4-Hydroxybenzoate + all-trans-Polyprenyl diphosphate <=> 4-Hydroxy-3-polyprenylbenzoate. all-trans-Polyprenyl diphosphate + 4-Hydroxybenzoate <=> 4-Hydroxy-3-polyprenylbenzoate + Diphosphate (R05000, EC 2.5.1.39). Catalysed by 4-hydroxybenzoate polyprenyltransferase: Sde_3837.
(3) 4-Hydroxy-3-polyprenylbenzoate <=> 2-Polyprenylphenol. 2-Polyprenylphenol + CO2 <=> 4-Hydroxy-3-polyprenylbenzoate (R04985, EC 4.1.1.98). Catalysed by 4-hydroxy-3-polyprenylbenzoate decarboxylase: Sde_3657; flavin prenyltransferase: Sde_3360.
(4) 2-Polyprenylphenol <=> 2-Polyprenyl-6-hydroxyphenol. 2-Polyprenylphenol + NADPH + H+ + Oxygen <=> 2-Polyprenyl-6-hydroxyphenol + NADP+ + H2O (R08768, EC 1.14.13.240). Catalysed by 2-polyprenylphenol 6-hydroxylase: Sde_3511.
(5) 2-Polyprenyl-6-hydroxyphenol <=> 2-Polyprenyl-6-methoxyphenol. 2-Polyprenyl-6-hydroxyphenol + S-Adenosyl-L-methionine <=> 2-Polyprenyl-6-methoxyphenol + S-Adenosyl-L-homocysteine (R08769, EC 2.1.1.222). Catalysed by 2-polyprenyl-6-hydroxyphenyl methylase / 3-demethylubiquinone-9 3-methyltransferase: Sde_2150.
(6) 2-Polyprenyl-6-methoxyphenol <=> 2-Methoxy-6-all-trans-polyprenyl-1,4-benzoquinol. 2-Polyprenyl-6-methoxyphenol + Oxygen <=> 2-Methoxy-6-all-trans-polyprenyl-1,4-benzoquinol + H2O (R12658, EC 1.14.13.-). Catalysed by 2-octaprenyl-6-methoxyphenol hydroxylase: Sde_3512.
(7) 2-Methoxy-6-all-trans-polyprenyl-1,4-benzoquinol <=> 5-Methoxy-2-methyl-3-(all-trans-polyprenyl)benzene-1,4-diol. S-Adenosyl-L-methionine + 2-Methoxy-6-all-trans-polyprenyl-1,4-benzoquinol <=> S-Adenosyl-L-homocysteine + 5-Methoxy-2-methyl-3-(all-trans-polyprenyl)benzene-1,4-diol (R09737, EC 2.1.1.201). Catalysed by demethylmenaquinone methyltransferase / 2-methoxy-6-polyprenyl-1,4-benzoquinol methylase: Sde_2700.
(8) 5-Methoxy-2-methyl-3-(all-trans-polyprenyl)benzene-1,4-diol <=> 3-Demethylubiquinol. 5-Methoxy-2-methyl-3-(all-trans-polyprenyl)benzene-1,4-diol + Reduced acceptor + Oxygen <=> 3-Demethylubiquinol + Acceptor + H2O (R12067, EC 1.14.99.60). Catalysed by 3-demethoxyubiquinol 3-hydroxylase: Sde_0758.
(9) 3-Demethylubiquinol <=> Ubiquinol. S-Adenosyl-L-methionine + 3-Demethylubiquinol <=> S-Adenosyl-L-homocysteine + Ubiquinol (R12657, EC 2.1.1.64). Catalysed by 2-polyprenyl-6-hydroxyphenyl methylase / 3-demethylubiquinone-9 3-methyltransferase: Sde_2150.

## Reaction sequence 5
(1) L-Glutamyl-tRNA(Glu) <=> (S)-4-Amino-5-oxopentanoate. Reaction R04109 (Sde_3252), as in step 2 of reaction sequence 2.
(2) (S)-4-Amino-5-oxopentanoate <=> 5-Aminolevulinate. Reaction R02272 (Sde_0827), as in step 3 of reaction sequence 2.
(3) 5-Aminolevulinate <=> Porphobilinogen. Reaction R00036 (Sde_0654), as in step 4 of reaction sequence 2.
(4) Porphobilinogen <=> Hydroxymethylbilane. Reaction R00084 (Sde_3667), as in step 5 of reaction sequence 2.
(5) Hydroxymethylbilane <=> Uroporphyrinogen III. Reaction R03165 (Sde_3666), as in step 6 of reaction sequence 2.
(6) Uroporphyrinogen III <=> Precorrin 2. 2 S-Adenosyl-L-methionine + Uroporphyrinogen III <=> 2 S-Adenosyl-L-homocysteine + Precorrin 2 (R03194, EC 2.1.1.107). Catalysed by uroporphyrin-III C-methyltransferase / precorrin-2 dehydrogenase / sirohydrochlorin ferrochelatase: Sde_1698; uroporphyrin-III C-methyltransferase: Sde_2356; uroporphyrin-III C-methyltransferase: Sde_3665.
(7) Precorrin 2 <=> Sirohydrochlorin. Precorrin 2 + NAD+ <=> Sirohydrochlorin + NADH + H+ (R03947, EC 1.3.1.76). Catalysed by uroporphyrin-III C-methyltransferase / precorrin-2 dehydrogenase / sirohydrochlorin ferrochelatase: Sde_1698.
(8) Sirohydrochlorin <=> Siroheme. Siroheme + 2 H+ <=> Fe2+ + Sirohydrochlorin (R02864, EC 4.99.1.4). Catalysed by uroporphyrin-III C-methyltransferase / precorrin-2 dehydrogenase / sirohydrochlorin ferrochelatase: Sde_1698.

## Reaction sequence 6
(1) Phosphoenolpyruvate + D-Erythrose 4-phosphate <=> 2-Dehydro-3-deoxy-D-arabino-heptonate 7-phosphate. Phosphoenolpyruvate + D-Erythrose 4-phosphate + H2O <=> 2-Dehydro-3-deoxy-D-arabino-heptonate 7-phosphate + Orthophosphate (R01826, EC 2.5.1.54). Catalysed by 3-deoxy-7-phosphoheptulonate synthase: Sde_2007.
(2) 2-Dehydro-3-deoxy-D-arabino-heptonate 7-phosphate <=> 3-Dehydroquinate. 2-Dehydro-3-deoxy-D-arabino-heptonate 7-phosphate <=> 3-Dehydroquinate + Orthophosphate (R03083, EC 4.2.3.4). Catalysed by 3-dehydroquinate synthase: Sde_2685.
(3) 3-Dehydroquinate <=> 3-Dehydroshikimate. 3-Dehydroquinate <=> 3-Dehydroshikimate + H2O (R03084, EC 4.2.1.10). Catalysed by 3-dehydroquinate dehydratase II: Sde_0813.
(4) 3-Dehydroshikimate <=> Shikimate. Shikimate + NADP+ <=> 3-Dehydroshikimate + NADPH + H+ (R02413, EC 1.1.1.25). Catalysed by shikimate dehydrogenase: Sde_0026.
(5) Shikimate <=> Shikimate 3-phosphate. ATP + Shikimate <=> ADP + Shikimate 3-phosphate (R02412, EC 2.7.1.71). Catalysed by shikimate kinase: Sde_1230, Sde_2686.
(6) Shikimate 3-phosphate <=> 5-O-(1-Carboxyvinyl)-3-phosphoshikimate. Phosphoenolpyruvate + Shikimate 3-phosphate <=> Orthophosphate + 5-O-(1-Carboxyvinyl)-3-phosphoshikimate (R03460, EC 2.5.1.19). Catalysed by cyclohexadieny/prephenate dehydrogenase / 3-phosphoshikimate 1-carboxyvinyltransferase: Sde_2146.
(7) 5-O-(1-Carboxyvinyl)-3-phosphoshikimate <=> Chorismate. 5-O-(1-Carboxyvinyl)-3-phosphoshikimate <=> Chorismate + Orthophosphate (R01714, EC 4.2.3.5). Catalysed by chorismate synthase: Sde_2091.

## Reaction sequence 7
(1) Chorismate <=> Anthranilate. Chorismate + Ammonia <=> Anthranilate + Pyruvate + H2O (R00985, EC 4.1.3.27). Catalysed by anthranilate synthase component I: Sde_0747; anthranilate synthase component II: Sde_0752. Alternatively: Chorismate + L-Glutamine <=> Anthranilate + Pyruvate + L-Glutamate (R00986, EC 4.1.3.27). Catalysed by anthranilate synthase component I: Sde_0747; anthranilate synthase component II: Sde_0752.
(2) Anthranilate <=> N-(5-Phospho-D-ribosyl)anthranilate. N-(5-Phospho-D-ribosyl)anthranilate + Diphosphate <=> Anthranilate + 5-Phospho-alpha-D-ribose 1-diphosphate (R01073, EC 2.4.2.18). Catalysed by anthranilate phosphoribosyltransferase: Sde_0753.
(3) N-(5-Phospho-D-ribosyl)anthranilate <=> 1-(2-Carboxyphenylamino)-1-deoxy-D-ribulose 5-phosphate (R03509, EC 5.3.1.24). Catalysed by phosphoribosylanthranilate isomerase: Sde_2080.
(4) 1-(2-Carboxyphenylamino)-1-deoxy-D-ribulose 5-phosphate <=> Indoleglycerol phosphate. 1-(2-Carboxyphenylamino)-1-deoxy-D-ribulose 5-phosphate <=> Indoleglycerol phosphate + CO2 + H2O (R03508, EC 4.1.1.48). Catalysed by indole-3-glycerol phosphate synthase: Sde_0754.
(5) Indoleglycerol phosphate <=> L-Tryptophan. L-Serine + Indoleglycerol phosphate <=> L-Tryptophan + D-Glyceraldehyde 3-phosphate + H2O (R02722, EC 4.2.1.20). Catalysed by tryptophan synthase alpha chain: Sde_2078; tryptophan synthase beta chain: Sde_2079.

## Reaction sequence 8
(1) L-Aspartate <=> 4-Phospho-L-aspartate. ATP + L-Aspartate <=> ADP + 4-Phospho-L-aspartate (R00480, EC 2.7.2.4). Catalysed by aspartate kinase: Sde_1192, Sde_1300.
(2) 4-Phospho-L-aspartate <=> L-Aspartate 4-semialdehyde. L-Aspartate 4-semialdehyde + Orthophosphate + NADP+ <=> 4-Phospho-L-aspartate + NADPH + H+ (R02291, EC 1.2.1.11). Catalysed by aspartate-semialdehyde dehydrogenase: Sde_2083.
(3) L-Aspartate 4-semialdehyde <=> L-Homoserine. L-Homoserine + NAD+ <=> L-Aspartate 4-semialdehyde + NADH + H+ (R01773, EC 1.1.1.3). Catalysed by homoserine dehydrogenase: Sde_1209. Alternatively: L-Homoserine + NADP+ <=> L-Aspartate 4-semialdehyde + NADPH + H+ (R01775, EC 1.1.1.3). Catalysed by homoserine dehydrogenase: Sde_1209.
(4) L-Homoserine <=> O-Phospho-L-homoserine. ATP + L-Homoserine <=> ADP + O-Phospho-L-homoserine (R01771, EC 2.7.1.39). Catalysed by phosphoserine / homoserine phosphotransferase: Sde_1670.
(5) O-Phospho-L-homoserine <=> L-Threonine. O-Phospho-L-homoserine + H2O <=> L-Threonine + Orthophosphate (R01466, EC 4.2.3.1). Catalysed by threonine synthase: Sde_1210.

## Reaction sequence 9
(1) 3-Methyl-2-oxobutanoic acid + Acetyl-CoA <=> alpha-Isopropylmalate. alpha-Isopropylmalate + CoA <=> Acetyl-CoA + 3-Methyl-2-oxobutanoic acid + H2O (R01213, EC 2.3.3.13). Catalysed by 2-isopropylmalate synthase: Sde_2298, Sde_2523.
(2) alpha-Isopropylmalate <=> (2R,3S)-3-Isopropylmalate. alpha-Isopropylmalate <=> 2-Isopropylmaleate + H2O (R03968, EC 4.2.1.33). Catalysed by 3-isopropylmalate/(R)-2-methylmalate dehydratase large subunit: Sde_2086; 3-isopropylmalate/(R)-2-methylmalate dehydratase small subunit: Sde_2085. Then: (2R,3S)-3-Isopropylmalate <=> 2-Isopropylmaleate + H2O (R04001, EC 4.2.1.33). Catalysed by 3-isopropylmalate/(R)-2-methylmalate dehydratase large subunit: Sde_2086; 3-isopropylmalate/(R)-2-methylmalate dehydratase small subunit: Sde_2085.
(3) (2R,3S)-3-Isopropylmalate => 4-Methyl-2-oxopentanoate. (2R,3S)-3-Isopropylmalate + NAD+ <=> (2S)-2-Isopropyl-3-oxosuccinate + NADH + H+ (R04426, EC 1.1.1.85). Catalysed by 3-isopropylmalate dehydrogenase: Sde_2084. Then: 4-Methyl-2-oxopentanoate + CO2 <=> (2S)-2-Isopropyl-3-oxosuccinate (R01652). Non-enzymatic.

## Reaction sequence 10
(1) L-Serine <=> O-Acetyl-L-serine. L-Serine + Acetyl-CoA <=> O-Acetyl-L-serine + CoA (R00586, EC 2.3.1.30). Catalysed by serine O-acetyltransferase: Sde_1084.
(2) O-Acetyl-L-serine + Hydrogen sulfide <=> L-Cysteine. O-Acetyl-L-serine + Hydrogen sulfide <=> L-Cysteine + Acetate (R00897, EC 2.5.1.47). Catalysed by cysteine synthase: Sde_2901.

## Reaction sequence 11 (genes listed for only part of it)
(1) GTP <=> 2,5-Diamino-6-(5-phospho-D-ribosylamino)pyrimidin-4(3H)-one. GTP + 4 H2O <=> Formate + 2,5-Diamino-6-(5-phospho-D-ribosylamino)pyrimidin-4(3H)-one + 2 Orthophosphate (R00425, EC 3.5.4.25). Catalysed by GTP cyclohydrolase II: ribA (Sde_3450); 3,4-dihydroxy 2-butanone 4-phosphate synthase / GTP cyclohydrolase II: ribBA (Sde_3456).
(2) 2,5-Diamino-6-(5-phospho-D-ribosylamino)pyrimidin-4(3H)-one <=> 5-Amino-6-(5'-phosphoribosylamino)uracil. 2,5-Diamino-6-(5-phospho-D-ribosylamino)pyrimidin-4(3H)-one + H2O <=> 5-Amino-6-(5'-phosphoribosylamino)uracil + Ammonia (R03459, EC 3.5.4.26). Catalysed by diaminohydroxyphosphoribosylaminopyrimidine deaminase / 5-amino-6-(5-phosphoribosylamino)uracil reductase: ribD (Sde_3458).
(3) 5-Amino-6-(5'-phosphoribosylamino)uracil <=> 5-Amino-6-(5'-phospho-D-ribitylamino)uracil. 5-Amino-6-(5'-phospho-D-ribitylamino)uracil + NADP+ <=> 5-Amino-6-(5'-phosphoribosylamino)uracil + NADPH + H+ (R03458, EC 1.1.1.193). Catalysed by diaminohydroxyphosphoribosylaminopyrimidine deaminase / 5-amino-6-(5-phosphoribosylamino)uracil reductase: ribD.
(4) 5-Amino-6-(5'-phospho-D-ribitylamino)uracil <=> 5-Amino-6-(1-D-ribitylamino)uracil. Reaction R07280. No gene is listed for this step.
(5) New starting compound: D-Ribulose 5-phosphate <=> L-3,4-Dihydroxybutan-2-one 4-phosphate. D-Ribulose 5-phosphate <=> L-3,4-Dihydroxybutan-2-one 4-phosphate + Formate (R07281, EC 4.1.99.12). Catalysed by 3,4-dihydroxy 2-butanone 4-phosphate synthase / GTP cyclohydrolase II: ribBA.
(6) 5-Amino-6-(1-D-ribitylamino)uracil + L-3,4-Dihydroxybutan-2-one 4-phosphate <=> 6,7-Dimethyl-8-(D-ribityl)lumazine. 5-Amino-6-(1-D-ribitylamino)uracil + L-3,4-Dihydroxybutan-2-one 4-phosphate <=> 6,7-Dimethyl-8-(D-ribityl)lumazine + 2 H2O + Orthophosphate (R04457, EC 2.5.1.78). Catalysed by 6,7-dimethyl-8-ribityllumazine synthase: ribH (Sde_3455).
(7) 6,7-Dimethyl-8-(D-ribityl)lumazine <=> Riboflavin. 2 6,7-Dimethyl-8-(D-ribityl)lumazine <=> Riboflavin + 5-Amino-6-(1-D-ribitylamino)uracil (R00066, EC 2.5.1.9). Catalysed by riboflavin synthase: ribE (Sde_3457).
(8) Riboflavin <=> FMN. ATP + Riboflavin <=> ADP + FMN (R00549, EC 2.7.1.26). Catalysed by riboflavin kinase / FMN adenylyltransferase: Sde_2567.
(9) FMN <=> FAD. ATP + FMN <=> Diphosphate + FAD (R00161, EC 2.7.7.2). Catalysed by riboflavin kinase / FMN adenylyltransferase: Sde_2567.

## Reaction sequence 12 (genes listed for only part of it)
(1) D-Glyceraldehyde 3-phosphate + Pyruvate <=> 1-Deoxy-D-xylulose 5-phosphate. Pyruvate + D-Glyceraldehyde 3-phosphate <=> 1-Deoxy-D-xylulose 5-phosphate + CO2 (R05636, EC 2.2.1.7). Catalysed by 1-deoxy-D-xylulose-5-phosphate synthase: Sde_3381.
(2) 1-Deoxy-D-xylulose 5-phosphate <=> 2-C-Methyl-D-erythritol 4-phosphate. 2-C-Methyl-D-erythritol 4-phosphate + NADP+ <=> 1-Deoxy-D-xylulose 5-phosphate + NADPH + H+ (R05688, EC 1.1.1.267). Catalysed by 1-deoxy-D-xylulose-5-phosphate reductoisomerase: Sde_2591.
(3) 2-C-Methyl-D-erythritol 4-phosphate <=> 4-(Cytidine 5'-diphospho)-2-C-methyl-D-erythritol. 2-C-Methyl-D-erythritol 4-phosphate + CTP <=> 4-(Cytidine 5'-diphospho)-2-C-methyl-D-erythritol + Diphosphate (R05633, EC 2.7.7.60). Catalysed by 2-C-methyl-D-erythritol 4-phosphate cytidylyltransferase: Sde_1247.
(4) 4-(Cytidine 5'-diphospho)-2-C-methyl-D-erythritol <=> 2-Phospho-4-(cytidine 5'-diphospho)-2-C-methyl-D-erythritol. 4-(Cytidine 5'-diphospho)-2-C-methyl-D-erythritol + ATP <=> 2-Phospho-4-(cytidine 5'-diphospho)-2-C-methyl-D-erythritol + ADP (R05634, EC 2.7.1.148). Catalysed by 4-diphosphocytidyl-2-C-methyl-D-erythritol kinase: Sde_3255.
(5) 2-Phospho-4-(cytidine 5'-diphospho)-2-C-methyl-D-erythritol <=> 2-C-Methyl-D-erythritol 2,4-cyclodiphosphate. 2-Phospho-4-(cytidine 5'-diphospho)-2-C-methyl-D-erythritol <=> 2-C-Methyl-D-erythritol 2,4-cyclodiphosphate + CMP (R05637, EC 4.6.1.12). Catalysed by 2-C-methyl-D-erythritol 2,4-cyclodiphosphate synthase: Sde_1248.
(6) 2-C-Methyl-D-erythritol 2,4-cyclodiphosphate <=> 1-Hydroxy-2-methyl-2-butenyl 4-diphosphate. 2-C-Methyl-D-erythritol 2,4-cyclodiphosphate + 2 Reduced ferredoxin <=> 1-Hydroxy-2-methyl-2-butenyl 4-diphosphate + H2O + 2 Oxidized ferredoxin (R08689, EC 1.17.7.1). Catalysed by (E)-4-hydroxy-3-methylbut-2-enyl-diphosphate synthase: Sde_1434. Alternatively: 1-Hydroxy-2-methyl-2-butenyl 4-diphosphate + H2O + Oxidized flavodoxin <=> 2-C-Methyl-D-erythritol 2,4-cyclodiphosphate + Reduced flavodoxin (R10859, EC 1.17.7.3). Catalysed by (E)-4-hydroxy-3-methylbut-2-enyl-diphosphate synthase: Sde_1434.
(7) 1-Hydroxy-2-methyl-2-butenyl 4-diphosphate <=> Isopentenyl diphosphate. 1-Hydroxy-2-methyl-2-butenyl 4-diphosphate + 2 Reduced ferredoxin + 2 H+ <=> Isopentenyl diphosphate + 2 Oxidized ferredoxin + H2O (R05884, EC 1.17.7.4). Catalysed by 4-hydroxy-3-methylbut-2-en-1-yl diphosphate reductase: Sde_2563.
(8) Isopentenyl diphosphate <=> Dimethylallyl diphosphate. Reaction R01123. No gene is listed for this step.

## Reaction sequence 13 (genes listed for only part of it)
(1) L-Aspartate <=> 4-Phospho-L-aspartate. Reaction R00480 (Sde_1192, Sde_1300), as in step 1 of reaction sequence 8.
(2) 4-Phospho-L-aspartate <=> L-Aspartate 4-semialdehyde. Reaction R02291 (Sde_2083), as in step 2 of reaction sequence 8.
(3) L-Aspartate 4-semialdehyde <=> (2S,4S)-4-Hydroxy-2,3,4,5-tetrahydrodipicolinate. L-Aspartate 4-semialdehyde + Pyruvate <=> (2S,4S)-4-Hydroxy-2,3,4,5-tetrahydrodipicolinate + H2O (R10147, EC 4.3.3.7). Catalysed by 4-hydroxy-tetrahydrodipicolinate synthase: Sde_2622.
(4) (2S,4S)-4-Hydroxy-2,3,4,5-tetrahydrodipicolinate <=> 2,3,4,5-Tetrahydrodipicolinate. 2,3,4,5-Tetrahydrodipicolinate + NAD+ + H2O <=> (2S,4S)-4-Hydroxy-2,3,4,5-tetrahydrodipicolinate + NADH + H+ (R04198, EC 1.17.1.8). Catalysed by 4-hydroxy-tetrahydrodipicolinate reductase: Sde_2730. Alternatively: 2,3,4,5-Tetrahydrodipicolinate + NADP+ + H2O <=> (2S,4S)-4-Hydroxy-2,3,4,5-tetrahydrodipicolinate + NADPH + H+ (R04199, EC 1.17.1.8). Catalysed by 4-hydroxy-tetrahydrodipicolinate reductase: Sde_2730.
(5) 2,3,4,5-Tetrahydrodipicolinate <=> LL-2,6-Diaminoheptanedioate. Reaction R07613. No gene is listed for this step.
(6) LL-2,6-Diaminoheptanedioate <=> meso-2,6-Diaminoheptanedioate (R02735, EC 5.1.1.7). Catalysed by diaminopimelate epimerase: Sde_0237.
(7) meso-2,6-Diaminoheptanedioate <=> L-Lysine. meso-2,6-Diaminoheptanedioate <=> L-Lysine + CO2 (R00451, EC 4.1.1.20). Catalysed by diaminopimelate decarboxylase: Sde_0238.

## Reaction sequence 14
(1) Ammonia <=> L-Glutamine. ATP + L-Glutamate + Ammonia <=> ADP + Orthophosphate + L-Glutamine (R00253, EC 6.3.1.2). Catalysed by glutamine synthetase: Sde_0502.
(2) L-Glutamine <=> Carbamoyl phosphate. 2 ATP + L-Glutamine + HCO3- + H2O <=> 2 ADP + Orthophosphate + L-Glutamate + Carbamoyl phosphate (R00575, EC 6.3.5.5). Catalysed by carbamoyl-phosphate synthase large subunit: Sde_2728; carbamoyl-phosphate synthase small subunit: Sde_2729.
(3) Carbamoyl phosphate <=> L-Citrulline. Carbamoyl phosphate + L-Ornithine <=> Orthophosphate + L-Citrulline (R01398, EC 2.1.3.3). Catalysed by ornithine carbamoyltransferase: Sde_2441.
(4) L-Citrulline <=> N-(L-Arginino)succinate. ATP + L-Citrulline + L-Aspartate <=> AMP + Diphosphate + N-(L-Arginino)succinate (R01954, EC 6.3.4.5). Catalysed by argininosuccinate synthase: Sde_2423.

The pathway described above: Biosynthesis of secondary metabolites - Saccharophagus degradans
KEGG pathway sde01110
Class: Pathway map
